UDP-N-acetyl-D-glucosamine biosynthesis I in Ectocarpus
Subsystem of fwgem Ectocarpus sp6 SP, a genome-scale metabolic model of Ectocarpus. It holds 3 reactions and 14 genes.

1. UTP:N-acetyl-alpha-D-glucosamine-1-phosphate uridylyltransferase (NAG1P-URIDYLTRANS-RXN)
   UTP + N-acetyl-α-D-glucosamine 1-phosphate + H+ => UDP-N-acetyl-α-D-glucosamine + diphosphate  (cytosol)
   Genes: (Ecto_sp6_S_contig98_18805_1) or (Ecto_sp6_S_contig67_15583_1) or (Ecto_sp6_S_contig173_5026_1) or (Ecto_sp6_S_contig6_14558_1) or (Ecto_sp6_S_contig280_8506_1)

2. beta-D-Glucose 6-phosphate ketol-isomerase (PGLUCISOM-RXN)
   α-D-glucose 6-phosphate <=> β-D-fructofuranose 6-phosphate  (cytosol)
   Genes: (Ecto_sp6_S_contig276_8315_1 and Ecto_sp6_S_contig8_16970_1) or (Ecto_sp6_S_contig171_5008_1 and Ecto_sp6_S_contig145_3831_1 and Ecto_sp6_S_contig291_8710_1) or (Ecto_sp6_S_contig145_3831_1 and Ecto_sp6_S_contig291_8710_1) or (Ecto_sp6_S_contig171_5008_1) or (Ecto_sp6_S_contig291_8709_1)

3. D-fructose-6-phosphate amidotransferase (L-GLN-FRUCT-6-P-AMINOTRANS-RXN)
   β-D-fructofuranose 6-phosphate + L-glutamine <=> D-glucosamine 6-phosphate + L-glutamate  (cytosol)
   Genes: (Ecto_sp6_S_contig13_2650_1) or (Ecto_sp6_S_contig47_12760_1) or (Ecto_sp6_S_contig97_18692_1) or (Ecto_sp6_S_contig13_2650_1 and Ecto_sp6_S_contig47_12760_1)

Genes: Ecto_sp6_S_contig13_2650_1, Ecto_sp6_S_contig47_12760_1, Ecto_sp6_S_contig97_18692_1, Ecto_sp6_S_contig98_18805_1, Ecto_sp6_S_contig67_15583_1, Ecto_sp6_S_contig173_5026_1, Ecto_sp6_S_contig6_14558_1, Ecto_sp6_S_contig280_8506_1, Ecto_sp6_S_contig276_8315_1, Ecto_sp6_S_contig8_16970_1, Ecto_sp6_S_contig171_5008_1, Ecto_sp6_S_contig145_3831_1, Ecto_sp6_S_contig291_8710_1, Ecto_sp6_S_contig291_8709_1